Th17_SpecificModel_matlab (HelikarLab/COMO): Folate metabolism
Organism: Homo sapiens
52 reactions and 12 genes.

1. Folylpolyglutamate synthetase (DHF), mitochondrial, EC 6.3.2.17
   Adenosine Triphosphate + 7,8-Dihydrofolate + 4 L-Glutamate => Pentaglutamyl Folate (Dhf) + Adenosine Diphosphate + 3 Water + Proton + Orthophosphate  (mitochondrion)
   Genes: FPGS

2. Folylpolyglutamate  synthetase (DHF), mitochondrial, EC 6.3.2.17
   Pentaglutamyl Folate (Dhf) + Adenosine Triphosphate + L-Glutamate => Hexaglutamyl Folate (Dhf) + Adenosine Diphosphate + Proton + Orthophosphate  (mitochondrion)
   Genes: FPGS

3. Folylpolyglutamate synthetase (DHF), mitochondrial, EC 6.3.2.17
   Hexaglutamyl Folate (Dhf) + Adenosine Triphosphate + L-Glutamate => Heptaglutamyl Folate (Dhf) + Adenosine Diphosphate + Proton + Orthophosphate  (mitochondrion)
   Genes: FPGS

4. Folylpolyglutamate synthetase, mitochondrial, EC 6.3.2.17
   Adenosine Triphosphate + 4 L-Glutamate + 5,6,7,8-Tetrahydrofolate => Pentaglutamyl Folate (Thf) + Adenosine Diphosphate + 3 Water + Proton + Orthophosphate  (mitochondrion)
   Genes: FPGS

5. Folylpolyglutamate synthetase, mitochondrial, EC 6.3.2.17
   Pentaglutamyl Folate (Thf) + Adenosine Triphosphate + L-Glutamate => Hexaglutamyl Folate (Thf) + Adenosine Diphosphate + Proton + Orthophosphate  (mitochondrion)
   Genes: FPGS

6. Folylpolyglutamate synthetase, mitochondrial, EC 6.3.2.17
   Hexaglutamyl Folate (Thf) + Adenosine Triphosphate + L-Glutamate => Heptaglutamyl Folate (Thf) + Adenosine Diphosphate + Proton + Orthophosphate  (mitochondrion)
   Genes: FPGS

7. 5 formethyltetrahydrofolate cyclo ligase, EC 6.3.3.2
   5-Formyltetrahydrofolate + Adenosine Triphosphate => Adenosine Diphosphate + 5,10-Methenyltetrahydrofolate + Orthophosphate  (cytoplasm)
   Genes: MTHFS

8. Methenyltetrahydrofolate cyclohydrolase, EC 3.5.4.9
   Water + 5,10-Methenyltetrahydrofolate <=> 10-Formyltetrahydrofolate + Proton  (cytoplasm)
   Genes: MTHFD1 or MTHFD2P1 or MTHFD2L

9. Folylpolyglutamate synthetase (10fthf), EC 6.3.2.17
   10-Formyltetrahydrofolate + Adenosine Triphosphate + 4 L-Glutamate => 10-Formyltetrahydrofolate-[Glu](5) + Adenosine Diphosphate + 3 Water + Proton + Orthophosphate  (cytoplasm)
   Genes: FPGS

10. Folylpolyglutamate synthetase (10fthf), EC 6.3.2.17
   10-Formyltetrahydrofolate-[Glu](5) + Adenosine Triphosphate + L-Glutamate => 10-Formyltetrahydrofolate-[Glu](6) + Adenosine Diphosphate + Proton + Orthophosphate  (cytoplasm)
   Genes: FPGS

11. Folylpolyglutamate synthetase (10fthf), EC 6.3.2.17
   10-Formyltetrahydrofolate-[Glu](6) + Adenosine Triphosphate + L-Glutamate => 10-Formyltetrahydrofolate-[Glu](7) + Adenosine Diphosphate + Proton + Orthophosphate  (cytoplasm)
   Genes: FPGS

12. Methylenetetrahydrofolate dehydrogenase (NADP), EC 1.5.1.5
   5,10-Methylenetetrahydrofolate + Nicotinamide Adenine Dinucleotide Phosphate <=> 5,10-Methenyltetrahydrofolate + Nicotinamide Adenine Dinucleotide Phosphate - Reduced  (cytoplasm)
   Genes: MTHFD1 or MTHFR

13. MTHFD2, EC 1.5.1.5
   5,10-Methylenetetrahydrofolate + Nicotinamide Adenine Dinucleotide <=> 5,10-Methenyltetrahydrofolate + Nicotinamide Adenine Dinucleotide - Reduced  (cytoplasm)
   Genes: MTHFD2P1 or MTHFD2L or MTHFD2

14. FTHFLm, EC 6.3.4.3
   Adenosine Triphosphate + Formate + 5,6,7,8-Tetrahydrofolate => 10-Formyltetrahydrofolate + Adenosine Diphosphate + Orthophosphate  (mitochondrion)
   Genes: MTHFD1L or MTHFD1

15. Folylpolyglutamate synthetase (10fthf), mitochondrial, EC 6.3.2.17
   10-Formyltetrahydrofolate + Adenosine Triphosphate + 4 L-Glutamate => 10-Formyltetrahydrofolate-[Glu](5) + Adenosine Diphosphate + 3 Water + Proton + Orthophosphate  (mitochondrion)
   Genes: FPGS

16. Folylpolyglutamate synthetase (10fthf), mitochondrial, EC 6.3.2.17
   10-Formyltetrahydrofolate-[Glu](5) + Adenosine Triphosphate + L-Glutamate => 10-Formyltetrahydrofolate-[Glu](6) + Adenosine Diphosphate + Proton + Orthophosphate  (mitochondrion)
   Genes: FPGS

17. Folylpolyglutamate synthetase (10fthf), mitochondrial, EC 6.3.2.17
   10-Formyltetrahydrofolate-[Glu](6) + Adenosine Triphosphate + L-Glutamate => 10-Formyltetrahydrofolate-[Glu](7) + Adenosine Diphosphate + Proton + Orthophosphate  (mitochondrion)
   Genes: FPGS

18. Methenyltetrahydrifikate cyclohydrolase  mitochondrial, EC 3.5.4.9
   Water + 5,10-Methenyltetrahydrofolate <=> 10-Formyltetrahydrofolate + Proton  (mitochondrion)
   Genes: MTHFD1L or MTHFD2

19. Gamma-glutamyl hydrolase (10FTHF7GLU), extracellular, EC 2.4.1.150
   10-Formyltetrahydrofolate-[Glu](7) + Water => 10-Formyltetrahydrofolate-[Glu](6) + L-Glutamate  (extracellular)
   Genes: GGH
   Note: REMOVES EITHER ONE OR TWO GLUTAMYL RESIDUES WITH A REACTION (WILL ONLY REPRESENT 1) IT

20. Gamma-glutamyl hydrolase (10FTHF6GLU), extracellular
   10-Formyltetrahydrofolate-[Glu](6) + Water => 10-Formyltetrahydrofolate-[Glu](5) + L-Glutamate  (extracellular)
   Genes: GGH
   Note: REMOVES EITHER ONE OR TWO GLUTAMYL RESIDUES WITH A REACTION (WILL ONLY REPRESENT 1) IT

21. Gamma-glutamyl hydrolase (10FTHF5GLU), extracellular
   10-Formyltetrahydrofolate-[Glu](5) + 4 Water => 10-Formyltetrahydrofolate + 4 L-Glutamate  (extracellular)
   Genes: GGH
   Note: REMOVES EITHER ONE OR TWO GLUTAMYL RESIDUES WITH A REACTION (WILL ONLY REPRESENT 1) - last step from 5-glutamyl to monoglutamyl is in one step IT

22. Gamma-glutamyl hydrolase (10FTHF7GLU), lysosomal
   10-Formyltetrahydrofolate-[Glu](7) + Water => 10-Formyltetrahydrofolate-[Glu](6) + L-Glutamate  (lysosome)
   Genes: GGH
   Note: REMOVES EITHER ONE OR TWO GLUTAMYL RESIDUES WITH A REACTION (WILL ONLY REPRESENT 1) IT

23. Gamma-glutamyl hydrolase (10FTHF6GLU), lysosomal
   10-Formyltetrahydrofolate-[Glu](6) + Water => 10-Formyltetrahydrofolate-[Glu](5) + L-Glutamate  (lysosome)
   Genes: GGH
   Note: REMOVES EITHER ONE OR TWO GLUTAMYL RESIDUES WITH A REACTION (WILL ONLY REPRESENT 1) IT

24. Gamma-glutamyl hydrolase (10FTHF5GLU), lysosomal
   10-Formyltetrahydrofolate-[Glu](5) + 4 Water => 10-Formyltetrahydrofolate + 4 L-Glutamate  (lysosome)
   Genes: GGH
   Note: REMOVES EITHER ONE OR TWO GLUTAMYL RESIDUES WITH A REACTION (WILL ONLY REPRESENT 1) - last step from 5-glutamyl to monoglutamyl is in one step IT

25. Gamma-glutamyl hydrolase (7DHF), extracellular
   Heptaglutamyl Folate (Dhf) + Water => Hexaglutamyl Folate (Dhf) + L-Glutamate  (extracellular)
   Genes: GGH
   Note: REMOVES EITHER ONE OR TWO GLUTAMYL RESIDUES WITH A REACTION (WILL ONLY REPRESENT 1) IT

26. Gamma-glutamyl hydrolase (6DHF), extracellular
   Hexaglutamyl Folate (Dhf) + Water => Pentaglutamyl Folate (Dhf) + L-Glutamate  (extracellular)
   Genes: GGH
   Note: REMOVES EITHER ONE OR TWO GLUTAMYL RESIDUES WITH A REACTION (WILL ONLY REPRESENT 1) IT

27. Gamma-glutamyl hydrolase (5DHF), extracellular
   Pentaglutamyl Folate (Dhf) + 4 Water => 7,8-Dihydrofolate + 4 L-Glutamate  (extracellular)
   Genes: GGH
   Note: REMOVES EITHER ONE OR TWO GLUTAMYL RESIDUES WITH A REACTION (WILL ONLY REPRESENT 1) - last step from 5-glutamyl to monoglutamyl is in one step IT

28. Gamma-glutamyl hydrolase (7DHF), lysosomal
   Heptaglutamyl Folate (Dhf) + Water => Hexaglutamyl Folate (Dhf) + L-Glutamate  (lysosome)
   Genes: GGH
   Note: REMOVES EITHER ONE OR TWO GLUTAMYL RESIDUES WITH A REACTION (WILL ONLY REPRESENT 1) IT

29. Gamma-glutamyl hydrolase (6DHF), lysosomal, EC 2.6.1.16
   Hexaglutamyl Folate (Dhf) + Water => Pentaglutamyl Folate (Dhf) + L-Glutamate  (lysosome)
   Genes: GGH
   Note: REMOVES EITHER ONE OR TWO GLUTAMYL RESIDUES WITH A REACTION (WILL ONLY REPRESENT 1) IT

30. Gamma-glutamyl hydrolase (5DHF), lysosomal
   Pentaglutamyl Folate (Dhf) + 4 Water => 7,8-Dihydrofolate + 4 L-Glutamate  (lysosome)
   Genes: GGH
   Note: REMOVES EITHER ONE OR TWO GLUTAMYL RESIDUES WITH A REACTION (WILL ONLY REPRESENT 1) - last step from 5-glutamyl to monoglutamyl is in one step IT

31. Gamma-glutamyl hydrolase (7THF), extracellular
   Heptaglutamyl Folate (Thf) + Water => Hexaglutamyl Folate (Thf) + L-Glutamate  (extracellular)
   Genes: GGH
   Note: REMOVES EITHER ONE OR TWO GLUTAMYL RESIDUES WITH A REACTION (WILL ONLY REPRESENT 1) IT

32. Gamma-glutamyl hydrolase (6THF), extracellular, EC 1.1.1.271
   Hexaglutamyl Folate (Thf) + Water => Pentaglutamyl Folate (Thf) + L-Glutamate  (extracellular)
   Genes: GGH
   Note: REMOVES EITHER ONE OR TWO GLUTAMYL RESIDUES WITH A REACTION (WILL ONLY REPRESENT 1) IT

33. Gamma-glutamyl hydrolase (5THF), extracellular
   Pentaglutamyl Folate (Thf) + 4 Water => 4 L-Glutamate + 5,6,7,8-Tetrahydrofolate  (extracellular)
   Genes: GGH
   Note: REMOVES EITHER ONE OR TWO GLUTAMYL RESIDUES WITH A REACTION (WILL ONLY REPRESENT 1) - last step from 5-glutamyl to monoglutamyl is in one step IT

34. Gamma-glutamyl hydrolase (7THF), lysosomal
   Heptaglutamyl Folate (Thf) + Water => Hexaglutamyl Folate (Thf) + L-Glutamate  (lysosome)
   Genes: GGH
   Note: REMOVES EITHER ONE OR TWO GLUTAMYL RESIDUES WITH A REACTION (WILL ONLY REPRESENT 1) IT

35. Gamma-glutamyl hydrolase (6THF), lysosomal
   Hexaglutamyl Folate (Thf) + Water => Pentaglutamyl Folate (Thf) + L-Glutamate  (lysosome)
   Genes: GGH
   Note: REMOVES EITHER ONE OR TWO GLUTAMYL RESIDUES WITH A REACTION (WILL ONLY REPRESENT 1) IT

36. Gamma-glutamyl hydrolase (5THF), lysosomal
   Pentaglutamyl Folate (Thf) + 4 Water => 4 L-Glutamate + 5,6,7,8-Tetrahydrofolate  (lysosome)
   Genes: GGH
   Note: REMOVES EITHER ONE OR TWO GLUTAMYL RESIDUES WITH A REACTION (WILL ONLY REPRESENT 1) - last step from 5-glutamyl to monoglutamyl is in one step IT

37. Methylenetetrahydrofolate dehydrogenase (NAD), mitochondrial, EC 1.5.1.5
   5,10-Methylenetetrahydrofolate + Nicotinamide Adenine Dinucleotide <=> 5,10-Methenyltetrahydrofolate + Nicotinamide Adenine Dinucleotide - Reduced  (mitochondrion)
   Genes: MTHFD2

38. Methylenetetrahydrofolate dehydrogenase  NADP   mitochondrial, EC 1.5.1.5
   5,10-Methylenetetrahydrofolate + Nicotinamide Adenine Dinucleotide Phosphate <=> 5,10-Methenyltetrahydrofolate + Nicotinamide Adenine Dinucleotide Phosphate - Reduced  (mitochondrion)
   Genes: MTHFD1L or MTHFD2 or MTHFD1

39. r0522, EC 2.1.2.10
   Water + 5,10-Methenyltetrahydrofolate => 5-Formyltetrahydrofolate + Proton  (mitochondrion)
   Genes: AMT

40. r0523, EC 6.3.3.2
   5-Formyltetrahydrofolate + Adenosine Triphosphate => Adenosine Diphosphate + 5,10-Methenyltetrahydrofolate + Orthophosphate  (mitochondrion)
   Genes: MTHFS

41. r0224, EC 1.5.1.3
   7,8-Dihydrofolate + Proton + Nicotinamide Adenine Dinucleotide - Reduced => Nicotinamide Adenine Dinucleotide + 5,6,7,8-Tetrahydrofolate  (cytoplasm)
   Genes: DHFR

42. Folylpolyglutamate synthetase, EC 6.3.2.17
   Adenosine Triphosphate + 4 L-Glutamate + 5,6,7,8-Tetrahydrofolate => Pentaglutamyl Folate (Thf) + Adenosine Diphosphate + 3 Water + Proton + Orthophosphate  (cytoplasm)
   Genes: FPGS

43. Folylpolyglutamate synthetase, EC 6.3.2.17
   Pentaglutamyl Folate (Thf) + Adenosine Triphosphate + L-Glutamate => Hexaglutamyl Folate (Thf) + Adenosine Diphosphate + Proton + Orthophosphate  (cytoplasm)
   Genes: FPGS

44. Folylpolyglutamate synthetase, EC 6.3.2.17
   Hexaglutamyl Folate (Thf) + Adenosine Triphosphate + L-Glutamate => Heptaglutamyl Folate (Thf) + Adenosine Diphosphate + Proton + Orthophosphate  (cytoplasm)
   Genes: FPGS

45. Gamma-glutamyl hydrolase EC:3.4.19.9
   Heptaglutamyl Folate (Thf) + 6 Water => 6 L-Glutamate + 5,6,7,8-Tetrahydrofolate  (cytoplasm)
   Genes: GGH

46. Folylpolyglutamate synthetase (DHF), EC 6.3.2.17
   Adenosine Triphosphate + 7,8-Dihydrofolate + 4 L-Glutamate => Pentaglutamyl Folate (Dhf) + Adenosine Diphosphate + 3 Water + Proton + Orthophosphate  (cytoplasm)
   Genes: FPGS

47. Folylpolyglutamate  synthetase (DHF), EC 6.3.2.17
   Pentaglutamyl Folate (Dhf) + Adenosine Triphosphate + L-Glutamate => Hexaglutamyl Folate (Dhf) + Adenosine Diphosphate + Proton + Orthophosphate  (cytoplasm)
   Genes: FPGS

48. Folylpolyglutamate synthetase (DHF), EC 6.3.2.17
   Hexaglutamyl Folate (Dhf) + Adenosine Triphosphate + L-Glutamate => Heptaglutamyl Folate (Dhf) + Adenosine Diphosphate + Proton + Orthophosphate  (cytoplasm)
   Genes: FPGS

49. Folylpolyglutamyl synthetase EC:6.3.2.17
   6 Adenosine Triphosphate + 6 L-Glutamate + 5,6,7,8-Tetrahydrofolate => Heptaglutamyl Folate (Thf) + 6 Adenosine Diphosphate + 6 Proton + 6 Orthophosphate  (cytoplasm)
   Genes: FPGS

50. FTHFL, EC 6.3.2.17
   Adenosine Triphosphate + Formate + 5,6,7,8-Tetrahydrofolate => 10-Formyltetrahydrofolate + Adenosine Diphosphate + Orthophosphate  (cytoplasm)
   Genes: MTHFD1 or LOC286297

51. 5 10 methylenetetrahydrofolatereductase  NADPH, EC 1.5.1.20
   2 Proton + 5,10-Methylenetetrahydrofolate + Nicotinamide Adenine Dinucleotide Phosphate - Reduced => 5-Methyltetrahydrofolate + Nicotinamide Adenine Dinucleotide Phosphate  (cytoplasm)
   Genes: MTHFR
   Note: absorbed folate undergoes conversion to 5-methyl-THF within the enterocytes.

52. r0792, EC 1.5.1.20
   5-Methyltetrahydrofolate + Nicotinamide Adenine Dinucleotide <=> 2 Proton + 5,10-Methylenetetrahydrofolate + Nicotinamide Adenine Dinucleotide - Reduced  (cytoplasm)
   Genes: MTHFR

Genes: FPGS, MTHFS, MTHFD1, LOC286297, MTHFD1L, GGH, MTHFD2P1, MTHFD2L, MTHFD2, MTHFR, DHFR, AMT